Cysteine and methionine metabolism in Limosilactobacillus reuteri
Subsystem of Lactobacillus reuteri strain JCM 1081 (Tjmoutinho/Lactobacillus), a genome-scale metabolic model of Limosilactobacillus reuteri. It holds 11 reactions and 16 genes.
The model file names no subsystems; reactions are grouped by the subsystem or pathway that their identifiers have in BiGG, VMH, KEGG or MetaCyc, so a group may be only a fragment of its pathway.

1. acetyl-CoA:L-serine O-acetyltransferase (rxn00423_c), EC 2.3.1.30
   Acetyl-CoA + L-Serine → CoA + O-Acetyl-L-serine  (cytosol)
   Genes: 1598_._309_._peg_._2328

2. O3-acetyl-L-serine:hydrogen-sulfide 2-amino-2-carboxyethyltransferase (rxn00649_c), EC 2.5.1.47, 2.5.1.65
   H2S + O-Acetyl-L-serine → Acetate + L-Cysteine  (cytosol)
   Genes: 1598_._309_._peg_._322

3. L-Cysteine hydrogen-sulfide-lyase (deaminating; pyruvate-forming) (rxn00566_c), EC 4.1.99.1, 4.4.1.1, 4.4.1.28
   H2O + L-Cysteine → NH3 + Pyruvate + H+ + H2S  (cytosol)
   Genes: 1598_._309_._peg_._1320

4. Methylthioadenosine methylthioribohydrolase (rxn01021_c), EC 3.2.2.16, 3.2.2.9
   H2O + 5-Methylthioadenosine ⇌ Adenine + 5-Methylthio-D-ribose  (cytosol)
   Genes: 1598_._309_._peg_._31 and 1598_._309_._peg_._31

5. S-Adenosyl-L-homocysteine homocysteinylribohydrolase (rxn00143_c), EC 3.2.2.9
   H2O + S-Adenosyl-homocysteine ⇌ Adenine + S-Ribosylhomocysteine  (cytosol)
   Genes: 1598_._309_._peg_._31 and 1598_._309_._peg_._31

6. 3-Mercaptolactate:NAD+ oxidoreductase (rxn02228_c), EC 1.1.1.27
   NAD + 3-Mercaptolactate ⇌ NADH + H+ + Mercaptopyruvate  (cytosol)
   Genes: 1598_._309_._peg_._1128 or 1598_._309_._peg_._1167 or 1598_._309_._peg_._128 or 1598_._309_._peg_._1364 or 1598_._309_._peg_._1757 or 1598_._309_._peg_._191 or 1598_._309_._peg_._2275 or 1598_._309_._peg_._2278

7. 2-keto-4-methylthiobutyrate transamination (rxn05108_c), EC 2.6.1.5, 2.6.1.57
   L-Glutamate + 4-methylthio 2-oxobutyrate ⇌ 2-Oxoglutarate + L-Methionine  (cytosol)
   Genes: 1598_._309_._peg_._2197

8. S-Adenosyl-L-methionine:L-homocysteine S-methyltransferase (rxn00452_c), EC 2.1.1.10
   S-Adenosyl-L-methionine + Homocysteine ⇌ S-Adenosyl-homocysteine + L-Methionine + H+  (cytosol)
   Genes: 1598_._309_._peg_._2388

9. ATP:L-methionine S-adenosyltransferase (rxn00126_c), EC 2.5.1.6
   H2O + ATP + L-Methionine → Phosphate + PPi + S-Adenosyl-L-methionine + H+  (cytosol)
   Genes: 1598_._309_._peg_._2133

10. 5-Methyltetrahydrofolate:L-homocysteine S-methyltransferase (rxn00693_c), EC 2.1.1.13
   L-Methionine + Tetrahydrofolate → Homocysteine + 5-Methyltetrahydrofolate  (cytosol)

11. Succinyl-CoA:L-homoserine O-succinyltransferase (rxn01304_c), EC 2.3.1.46
   Succinyl-CoA + L-Homoserine → CoA + O-Succinyl-L-homoserine  (cytosol)
   Genes: 1598_._309_._peg_._323